modelPP_SOD (edkerk/pcSecYeastSpecies): Reactions with no subsystem (part 72 of 128)
Organism: Komagataella phaffii GS115
18082 reactions and 849 genes.

12732. PAS_chr2-2_0391_ERNG_FLIII_NG_Rot2p_complex ER Glycan trimming III (PAS_chr2-2_0391_ERNG_FLIII_NG_sec_Rot2p_complex)
   H2O + PAS_chr2-2_0391_G1M9 → D-Glucose + PAS_chr2-2_0391_M9  (endoplasmic reticulum)

12733. PAS_chr2-2_0391_ERNG_FLIV_NG_Mns1p_complex ER demanosylation I (PAS_chr2-2_0391_ERNG_FLIV_NG_sec_Mns1p_complex)
   H2O + PAS_chr2-2_0391_M9 → D-Mannose + PAS_chr2-2_0391_M8  (endoplasmic reticulum)

12734. PAS_chr2-2_0391_M8_COPII_TransM_ERGL1B_sec_Sec12p_Sar1p_Sec23p_Sec24p_Bet1p_Bos1p_complex Pre budding complex forming for soluble proteins (PAS_chr2-2_0391_COPII_TransM_ERGL1B_sec_Sec12p_Sar1p_Sec23p_Sec24p_Bet1p_Bos1p_complex)
   H2O + GTP + PAS_chr2-2_0391_M8 → Phosphate + H+ + GDP + PAS_chr2-2_0391_M8_COP_coated  (endoplasmic reticulum)

12735. PAS_chr2-2_0391_M8_COPII_TransM_ERGL1B_sec_Sec12p_Sar1p_Shl23p_Lst1p_Bet1p_Bos1p_complex Pre budding complex forming for soluble proteins (PAS_chr2-2_0391_COPII_TransM_ERGL1B_sec_Sec12p_Sar1p_Shl23p_Lst1p_Bet1p_Bos1p_complex)
   H2O + GTP + PAS_chr2-2_0391_M8 → Phosphate + H+ + GDP + PAS_chr2-2_0391_M8_COP_coated  (endoplasmic reticulum)

12736. PAS chr2-2 0391 M9 ERAD misfold sec Kar2p complex (PAS_chr2-2_0391_misfold_ERAD_sec_Kar2p_complex)
   12 ATP + 12 H2O + PAS_chr2-2_0391_M9 → 12 ADP + 12 Phosphate + 12 H+ + PAS_chr2-2_0391_M9_misf  (endoplasmic reticulum)

12737. PAS chr2-2 0391 M9 ERAD2B (PAS_chr2-2_0391_ERAD2B)
   PAS_chr2-2_0391_M9_misf → PAS_chr2-2_0391_M9_misf_G1  (endoplasmic reticulum)

12738. PAS_chr2-2_0391_M9_ER demanosylation_s_ERAD3A_sec_Mns1p_complex (PAS_chr2-2_0391_ERAD3A_sec_Mns1p_complex)
   H2O + PAS_chr2-2_0391_M9_misf_G1 → D-Mannose + PAS_chr2-2_0391_M9_misf_G2  (endoplasmic reticulum)

12739. PAS_chr2-2_0391_M9_ERNG_FL_NG_Htm1p_Pdi1P complex ER demanosylation (PAS_chr2-2_0391_ERAD4A_sec_Mnl1p_Pdi1p_complex)
   H2O + PAS_chr2-2_0391_M9_misf_G2 → D-Mannose + PAS_chr2-2_0391_M9_misf_G3  (endoplasmic reticulum)

12740. PAS chr2-2 0391 M9 GPImisfoldII (PAS_chr2-2_0391_ERAD5B)
   PAS_chr2-2_0391_M9_misf_G3 → PAS_chr2-2_0391_M9_misf_G4  (endoplasmic reticulum)

12741. PAS_chr2-2_0391_M9_Survaliancecplx formation of misfoled protein_Yos9p_Hrd3p_Hrd1p_Usa1p_Der1p (PAS_chr2-2_0391_ERADL_sec_Ubc6p_Ubc7p_Yos9p_Hrd1p_Hrd3p_Der1p_Usa1p_complex)
   PAS_chr2-2_0391_M9_misf_G4 → PAS_chr2-2_0391_M9_misf_G5  (endoplasmic reticulum)

12742. PAS chr2-2 0391 M9 cycle accumulation (PAS_chr2-2_0391_cycle_accumulation)
   PAS_chr2-2_0391_M9_misf → PAS_chr2-2_0391_M9_misf2  (endoplasmic reticulum)

12743. PAS chr2-2 0391 M9 cycle accumulation sec acc kar2p complex (PAS_chr2-2_0391_cycle_accumulation_sec_acc_Kar2p_complex)
   120 ATP + 120 H2O + PAS_chr2-2_0391_M9_misf2 → 120 ADP + 120 Phosphate + 120 H+ + PAS_chr2-2_0391_M9_misfolding_acc  (endoplasmic reticulum)

12744. PAS_chr2-2_0402 folding into c (PAS_chr2-2_0402_folding_c)
   PAS_chr2-2_0402_peptide → PAS_chr2-2_0402_folding  (cytoplasm)

12745. PAS_chr2-2_0402 Misfolding (PAS_chr2-2_0402_misfold_c)
   PAS_chr2-2_0402_folding → PAS_chr2-2_0402_misfolding  (cytoplasm)

12746. PAS_chr2-2_0402 Misfolding (PAS_chr2-2_0402_degradation_misfolding_c)
   PAS_chr2-2_0402_misfolding → PAS_chr2-2_0402_subunit  (cytoplasm)

12747. r_PAS_chr2-2_0402_subunit_degradation
   731 H2O + 731 ATP + PAS_chr2-2_0402_subunit → 731 H+ + 731 Phosphate + 25 L-Glutamine + 40 L-Glutamate + 731 ADP + 17 L-Methionine + 38 L-Serine + 51 L-Alanine + 34 L-Aspartate + 34 Glycine + 16 L-Asparagine + 34 L-Arginine + 5 L-Tryptophan + 11 L-Phenylalanine + 31 L-Lysine + 11 L-Tyrosine + 28 L-Threonine + 10 L-Cysteine + 53 L-Leucine + 11 L-Histidine + 49 L-Valine + 21 L-Proline + 45 L-Isoleucine  (cytoplasm)

12748. PAS_chr2-2_0408 folding into c (PAS_chr2-2_0408_folding_c)
   PAS_chr2-2_0408_peptide → PAS_chr2-2_0408_folding  (cytoplasm)

12749. PAS_chr2-2_0408 Misfolding (PAS_chr2-2_0408_misfold_c)
   PAS_chr2-2_0408_folding → PAS_chr2-2_0408_misfolding  (cytoplasm)

12750. PAS_chr2-2_0408 Misfolding (PAS_chr2-2_0408_degradation_misfolding_c)
   PAS_chr2-2_0408_misfolding → PAS_chr2-2_0408_subunit  (cytoplasm)

12751. r_PAS_chr2-2_0408_subunit_degradation
   422 H2O + 422 ATP + PAS_chr2-2_0408_subunit → 422 H+ + 422 Phosphate + 11 L-Glutamine + 17 L-Glutamate + 422 ADP + 5 L-Methionine + 24 L-Serine + 25 L-Alanine + 17 L-Aspartate + 25 Glycine + 15 L-Asparagine + 10 L-Arginine + L-Tryptophan + 11 L-Phenylalanine + 15 L-Lysine + 13 L-Tyrosine + 19 L-Threonine + 13 L-Cysteine + 34 L-Leucine + 11 L-Histidine + 26 L-Valine + 14 L-Proline + 20 L-Isoleucine  (cytoplasm)

12752. PAS_chr2-2_0423 folding into c (PAS_chr2-2_0423_folding_c)
   PAS_chr2-2_0423_peptide → PAS_chr2-2_0423_folding  (cytoplasm)

12753. PAS_chr2-2_0423 Misfolding (PAS_chr2-2_0423_misfold_c)
   PAS_chr2-2_0423_folding → PAS_chr2-2_0423_misfolding  (cytoplasm)

12754. PAS_chr2-2_0423 Misfolding (PAS_chr2-2_0423_degradation_misfolding_c)
   PAS_chr2-2_0423_misfolding → PAS_chr2-2_0423_subunit  (cytoplasm)

12755. r_PAS_chr2-2_0423_subunit_degradation
   1740 H2O + 1740 ATP + PAS_chr2-2_0423_subunit → 1740 H+ + 1740 Phosphate + 40 L-Glutamine + 79 L-Glutamate + 1740 ADP + 25 L-Methionine + 105 L-Serine + 73 L-Alanine + 79 L-Aspartate + 122 Glycine + 63 L-Asparagine + 69 L-Arginine + 3 L-Tryptophan + 52 L-Phenylalanine + 76 L-Lysine + 41 L-Tyrosine + 79 L-Threonine + 20 L-Cysteine + 129 L-Leucine + 27 L-Histidine + 99 L-Valine + 62 L-Proline + 97 L-Isoleucine  (cytoplasm)

12756. PAS_chr2-2_0437 folding into c (PAS_chr2-2_0437_folding_c)
   PAS_chr2-2_0437_peptide → PAS_chr2-2_0437_folding  (cytoplasm)

12757. PAS_chr2-2_0437 Misfolding (PAS_chr2-2_0437_misfold_c)
   PAS_chr2-2_0437_folding → PAS_chr2-2_0437_misfolding  (cytoplasm)

12758. PAS_chr2-2_0437 Misfolding (PAS_chr2-2_0437_degradation_misfolding_c)
   PAS_chr2-2_0437_misfolding → PAS_chr2-2_0437_subunit  (cytoplasm)

12759. r_PAS_chr2-2_0437_subunit_degradation
   1982 H2O + 1982 ATP + PAS_chr2-2_0437_subunit → 1982 H+ + 1982 Phosphate + 50 L-Glutamine + 107 L-Glutamate + 1982 ADP + 26 L-Methionine + 126 L-Serine + 85 L-Alanine + 87 L-Aspartate + 90 Glycine + 84 L-Asparagine + 85 L-Arginine + 27 L-Tryptophan + 73 L-Phenylalanine + 70 L-Lysine + 68 L-Tyrosine + 77 L-Threonine + 26 L-Cysteine + 150 L-Leucine + 43 L-Histidine + 84 L-Valine + 74 L-Proline + 94 L-Isoleucine  (cytoplasm)

12760. PAS_chr2-2_0446 folding into c (PAS_chr2-2_0446_folding_c)
   PAS_chr2-2_0446_peptide → PAS_chr2-2_0446_folding  (cytoplasm)

12761. PAS_chr2-2_0446 Misfolding (PAS_chr2-2_0446_misfold_c)
   PAS_chr2-2_0446_folding → PAS_chr2-2_0446_misfolding  (cytoplasm)

12762. PAS_chr2-2_0446 Misfolding (PAS_chr2-2_0446_degradation_misfolding_c)
   PAS_chr2-2_0446_misfolding → PAS_chr2-2_0446_subunit  (cytoplasm)

12763. r_PAS_chr2-2_0446_subunit_degradation
   305 H2O + 305 ATP + PAS_chr2-2_0446_subunit → 305 H+ + 305 Phosphate + 7 L-Glutamine + 16 L-Glutamate + 305 ADP + 2 L-Methionine + 19 L-Serine + 10 L-Alanine + 19 L-Aspartate + 9 Glycine + 12 L-Asparagine + 5 L-Arginine + 2 L-Tryptophan + 12 L-Phenylalanine + 22 L-Lysine + 13 L-Tyrosine + 12 L-Threonine + 2 L-Cysteine + 22 L-Leucine + 4 L-Histidine + 21 L-Valine + 8 L-Proline + 19 L-Isoleucine  (cytoplasm)

12764. PAS_chr2-2_0480 folding into c (PAS_chr2-2_0480_folding_c)
   PAS_chr2-2_0480_peptide → PAS_chr2-2_0480_folding  (cytoplasm)

12765. PAS_chr2-2_0480 Misfolding (PAS_chr2-2_0480_misfold_c)
   PAS_chr2-2_0480_folding → PAS_chr2-2_0480_misfolding  (cytoplasm)

12766. PAS_chr2-2_0480 Misfolding (PAS_chr2-2_0480_degradation_misfolding_c)
   PAS_chr2-2_0480_misfolding → PAS_chr2-2_0480_subunit  (cytoplasm)

12767. r_PAS_chr2-2_0480_subunit_degradation
   414 H2O + 414 ATP + PAS_chr2-2_0480_subunit → 414 H+ + 414 Phosphate + 8 L-Glutamine + 25 L-Glutamate + 414 ADP + 8 L-Methionine + 20 L-Serine + 34 L-Alanine + 16 L-Aspartate + 28 Glycine + 9 L-Asparagine + 12 L-Arginine + 2 L-Tryptophan + 11 L-Phenylalanine + 21 L-Lysine + 10 L-Tyrosine + 26 L-Threonine + 4 L-Cysteine + 28 L-Leucine + 4 L-Histidine + 20 L-Valine + 13 L-Proline + 21 L-Isoleucine  (cytoplasm)

12768. PAS_chr2-2_0481 signal peptide recognition (PAS_chr2-2_0481_co_translation_TC_sec_SRPC_complex)
   PAS_chr2-2_0481_peptide → PAS_chr2-2_0481_translocate_1  (cytoplasm)

12769. PAS_chr2-2_0481 signal peptide recognition (PAS_chr2-2_0481_co_translation_TC_sec_SRC_complex)
   PAS_chr2-2_0481_translocate_1 → PAS_chr2-2_0481_translocate_2  (cytoplasm)

12770. Biding of PAS_chr2-2_0481-SRPC-SRC to the translocator SEC61C SRCPC and SRC dissociation (PAS_chr2-2_0481_co_translation_TC_sec_SEC61C_complex)
   2 H2O + 2 GTP + PAS_chr2-2_0481_translocate_2 → H+ + 2 Phosphate + 2 GDP + PAS_chr2-2_0481_translocate_3  (cytoplasm)

12771. Biding of PAS_chr2-2_0481-SRPC-SRC to the translocator SEC61C alternative SRCPC and SRC dissociation (PAS_chr2-2_0481_co_translation_TC_sec_SSH1C_complex)
   2 H2O + 2 GTP + PAS_chr2-2_0481_translocate_2 → H+ + 2 Phosphate + 2 GDP + PAS_chr2-2_0481_translocate_3  (cytoplasm)

12772. PAS_chr2-2_0481_OG_EROG_Pmt2p_Pmt5p_Pmt1p_Pmt6p_Pmt4p_complex ER O-glycosylation (PAS_chr2-2_0481_OG_EROG_sec_Pmt2p_Pmt5p_Pmt1p_Pmt6p_Pmt4p_complex)
   Dolichyl phosphate D-mannose + PAS_chr2-2_0481 → Dolichyl phosphate + PAS_chr2-2_0481_OG_M1  (endoplasmic reticulum)

12773. PAS_chr2-2_0481_OG_M1_ERNG_NG_OSTC_complex ER N-glycosylation (PAS_chr2-2_0481_ERNG_NG_sec_OSTC_complex)
   3 (Glc)3(GlcNAc)2(Man)9(PP-Dol)1 + PAS_chr2-2_0481_OG_M1 → 3 Dolichyl phosphate + PAS_chr2-2_0481_OG_M1_G3M9  (endoplasmic reticulum)

12774. PAS_chr2-2_0481_OG_M1_ERNG_FLI_NG_Cwh41p_complex ER Glycan trimming I (PAS_chr2-2_0481_ERNG_FLI_NG_sec_Cwh41p_complex)
   3 H2O + PAS_chr2-2_0481_OG_M1_G3M9 → 3 D-Glucose + PAS_chr2-2_0481_OG_M1_G2M9  (endoplasmic reticulum)

12775. PAS_chr2-2_0481_OG_M1_ERNG_FLII_NG_Rot2p_complex ER Glycan trimming II (PAS_chr2-2_0481_ERNG_FLII_NG_sec_Rot2p_complex)
   3 H2O + PAS_chr2-2_0481_OG_M1_G2M9 → 3 D-Glucose + PAS_chr2-2_0481_OG_M1_G1M9  (endoplasmic reticulum)

12776. PAS_chr2-2_0481_OG_M1_ERNG_FLIII_NG_Rot2p_complex ER Glycan trimming III (PAS_chr2-2_0481_ERNG_FLIII_NG_sec_Rot2p_complex)
   3 H2O + PAS_chr2-2_0481_OG_M1_G1M9 → 3 D-Glucose + PAS_chr2-2_0481_OG_M1_M9  (endoplasmic reticulum)

12777. PAS_chr2-2_0481_OG_M1_ERNG_FLIV_NG_Mns1p_complex ER demanosylation I (PAS_chr2-2_0481_ERNG_FLIV_NG_sec_Mns1p_complex)
   3 H2O + PAS_chr2-2_0481_OG_M1_M9 → 3 D-Mannose + PAS_chr2-2_0481_OG_M1_M8  (endoplasmic reticulum)

12778. PAS_chr2-2_0481_OG_M1_M8_s_COPII_normal_ERGL1A_sec_Sec12p_Sar1p_Sec23p_Sec24p_Erv29p_Bet1p_Bos1p_complex Pre budding complex forming for soluble proteins (PAS_chr2-2_0481_COPII_normal_ERGL1A_sec_Sec12p_Sar1p_Sec23p_Sec24p_Erv29p_Bet1p_Bos1p_complex)
   H2O + GTP + PAS_chr2-2_0481_OG_M1_M8 → Phosphate + H+ + GDP + PAS_chr2-2_0481_OG_M1_M8_COP_coated  (endoplasmic reticulum)

12779. PAS_chr2-2_0481_OG_M1_M8_s_COPII_normal_ERGL1A_sec_Sec12p_Sar1p_Shl23p_Lst1p_Erv29p_Bet1p_Bos1p_complex Pre budding complex forming for soluble proteins (PAS_chr2-2_0481_COPII_normal_ERGL1A_sec_Sec12p_Sar1p_Shl23p_Lst1p_Erv29p_Bet1p_Bos1p_complex)
   H2O + GTP + PAS_chr2-2_0481_OG_M1_M8 → Phosphate + H+ + GDP + PAS_chr2-2_0481_OG_M1_M8_COP_coated  (endoplasmic reticulum)

12780. PAS chr2-2 0481 OG M1 M9 ERAD misfold sec Kar2p complex (PAS_chr2-2_0481_misfold_ERAD_sec_Kar2p_complex)
   9 ATP + 9 H2O + PAS_chr2-2_0481_OG_M1_M9 → 9 ADP + 9 Phosphate + 9 H+ + PAS_chr2-2_0481_OG_M1_M9_misf  (endoplasmic reticulum)

12781. PAS chr2-2 0481 OG M1 M9 ERAD2B (PAS_chr2-2_0481_ERAD2B)
   PAS_chr2-2_0481_OG_M1_M9_misf → PAS_chr2-2_0481_OG_M1_M9_misf_G1  (endoplasmic reticulum)

12782. PAS_chr2-2_0481_OG_M1_M9_ER demanosylation_s_ERAD3A_sec_Mns1p_complex (PAS_chr2-2_0481_ERAD3A_sec_Mns1p_complex)
   3 H2O + PAS_chr2-2_0481_OG_M1_M9_misf_G1 → 3 D-Mannose + PAS_chr2-2_0481_OG_M1_M9_misf_G2  (endoplasmic reticulum)

12783. PAS_chr2-2_0481_OG_M1_M9_ERNG_FL_NG_Htm1p_Pdi1P complex ER demanosylation (PAS_chr2-2_0481_ERAD4A_sec_Mnl1p_Pdi1p_complex)
   3 H2O + PAS_chr2-2_0481_OG_M1_M9_misf_G2 → 3 D-Mannose + PAS_chr2-2_0481_OG_M1_M9_misf_G3  (endoplasmic reticulum)

12784. PAS chr2-2 0481 OG M1 M9 GPImisfoldII (PAS_chr2-2_0481_ERAD5B)
   PAS_chr2-2_0481_OG_M1_M9_misf_G3 → PAS_chr2-2_0481_OG_M1_M9_misf_G4  (endoplasmic reticulum)

12785. PAS_chr2-2_0481_OG_M1_M9_Survaliancecplx formation of misfoled protein_Yos9p_Hrd3p_Hrd1p_Usa1p_Der1p (PAS_chr2-2_0481_ERADL_sec_Ubc6p_Ubc7p_Yos9p_Hrd1p_Hrd3p_Der1p_Usa1p_complex)
   PAS_chr2-2_0481_OG_M1_M9_misf_G4 → PAS_chr2-2_0481_OG_M1_M9_misf_G5  (endoplasmic reticulum)

12786. PAS chr2-2 0481 OG M1 M9 cycle accumulation (PAS_chr2-2_0481_cycle_accumulation)
   PAS_chr2-2_0481_OG_M1_M9_misf → PAS_chr2-2_0481_OG_M1_M9_misf2  (endoplasmic reticulum)

12787. PAS chr2-2 0481 OG M1 M9 cycle accumulation sec acc kar2p complex (PAS_chr2-2_0481_cycle_accumulation_sec_acc_Kar2p_complex)
   90 ATP + 90 H2O + PAS_chr2-2_0481_OG_M1_M9_misf2 → 90 ADP + 90 Phosphate + 90 H+ + PAS_chr2-2_0481_OG_M1_M9_misfolding_acc  (endoplasmic reticulum)

12788. PAS_chr3_0006 folding into c (PAS_chr3_0006_folding_c)
   PAS_chr3_0006_peptide → PAS_chr3_0006_folding  (cytoplasm)

12789. PAS_chr3_0006 Misfolding (PAS_chr3_0006_misfold_c)
   PAS_chr3_0006_folding → PAS_chr3_0006_misfolding  (cytoplasm)

12790. PAS_chr3_0006 Misfolding (PAS_chr3_0006_degradation_misfolding_c)
   PAS_chr3_0006_misfolding → PAS_chr3_0006_subunit  (cytoplasm)

12791. r_PAS_chr3_0006_subunit_degradation
   460 H2O + 460 ATP + PAS_chr3_0006_subunit → 460 H+ + 460 Phosphate + 5 L-Glutamine + 15 L-Glutamate + 460 ADP + 6 L-Methionine + 25 L-Serine + 28 L-Alanine + 25 L-Aspartate + 37 Glycine + 14 L-Asparagine + 22 L-Arginine + 3 L-Tryptophan + 6 L-Phenylalanine + 20 L-Lysine + 13 L-Tyrosine + 17 L-Threonine + 10 L-Cysteine + 38 L-Leucine + 7 L-Histidine + 29 L-Valine + 15 L-Proline + 20 L-Isoleucine  (cytoplasm)

12792. PAS_chr3_0014 folding into c (PAS_chr3_0014_folding_c)
   PAS_chr3_0014_peptide → PAS_chr3_0014_folding  (cytoplasm)

12793. PAS_chr3_0014 Misfolding (PAS_chr3_0014_misfold_c)
   PAS_chr3_0014_folding → PAS_chr3_0014_misfolding  (cytoplasm)

12794. PAS_chr3_0014 Misfolding (PAS_chr3_0014_degradation_misfolding_c)
   PAS_chr3_0014_misfolding → PAS_chr3_0014_subunit  (cytoplasm)

12795. r_PAS_chr3_0014_subunit_degradation
   458 H2O + 458 ATP + PAS_chr3_0014_subunit → 458 H+ + 458 Phosphate + 9 L-Glutamine + 21 L-Glutamate + 458 ADP + 4 L-Methionine + 26 L-Serine + 25 L-Alanine + 24 L-Aspartate + 22 Glycine + 18 L-Asparagine + 13 L-Arginine + 5 L-Tryptophan + 13 L-Phenylalanine + 21 L-Lysine + 10 L-Tyrosine + 24 L-Threonine + 2 L-Cysteine + 46 L-Leucine + 6 L-Histidine + 29 L-Valine + 16 L-Proline + 20 L-Isoleucine  (cytoplasm)

12796. PAS_chr3_0018_Post_translation_PSTA_sec_RAC_complex
   PAS_chr3_0018_peptide → PAS_chr3_0018_translocate_1  (cytoplasm)

12797. PAS_chr3_0018_Post_translation_PSTA_sec_Ssa1_Ydj1_Snl1_complex
   H2O + ATP + PAS_chr3_0018_translocate_1 → H+ + Phosphate + ADP + PAS_chr3_0018_translocate_2  (cytoplasm)

12798. PAS_chr3_0018_Post_translation_PSTA_sec_SEC61SEC63C_complex
   PAS_chr3_0018_translocate_2 → PAS_chr3_0018_translocate_3  (cytoplasm)

12799. PAS_chr3_0018_OG_EROG_Pmt2p_Pmt5p_Pmt1p_Pmt6p_Pmt4p_complex ER O-glycosylation (PAS_chr3_0018_OG_EROG_sec_Pmt2p_Pmt5p_Pmt1p_Pmt6p_Pmt4p_complex)
   3 Dolichyl phosphate D-mannose + PAS_chr3_0018 → 3 Dolichyl phosphate + PAS_chr3_0018_OG_M1  (endoplasmic reticulum)

12800. PAS_chr3_0018_OG_M1_ERNG_NG_OSTC_complex ER N-glycosylation (PAS_chr3_0018_ERNG_NG_sec_OSTC_complex)
   (Glc)3(GlcNAc)2(Man)9(PP-Dol)1 + PAS_chr3_0018_OG_M1 → Dolichyl phosphate + PAS_chr3_0018_OG_M1_G3M9  (endoplasmic reticulum)

12801. PAS_chr3_0018_OG_M1_ERNG_FLI_NG_Cwh41p_complex ER Glycan trimming I (PAS_chr3_0018_ERNG_FLI_NG_sec_Cwh41p_complex)
   H2O + PAS_chr3_0018_OG_M1_G3M9 → D-Glucose + PAS_chr3_0018_OG_M1_G2M9  (endoplasmic reticulum)

12802. PAS_chr3_0018_OG_M1_ERNG_FLII_NG_Rot2p_complex ER Glycan trimming II (PAS_chr3_0018_ERNG_FLII_NG_sec_Rot2p_complex)
   H2O + PAS_chr3_0018_OG_M1_G2M9 → D-Glucose + PAS_chr3_0018_OG_M1_G1M9  (endoplasmic reticulum)

12803. PAS_chr3_0018_OG_M1_ERNG_FLIII_NG_Rot2p_complex ER Glycan trimming III (PAS_chr3_0018_ERNG_FLIII_NG_sec_Rot2p_complex)
   H2O + PAS_chr3_0018_OG_M1_G1M9 → D-Glucose + PAS_chr3_0018_OG_M1_M9  (endoplasmic reticulum)

12804. PAS_chr3_0018_OG_M1_ERNG_FLIV_NG_Mns1p_complex ER demanosylation I (PAS_chr3_0018_ERNG_FLIV_NG_sec_Mns1p_complex)
   H2O + PAS_chr3_0018_OG_M1_M9 → D-Mannose + PAS_chr3_0018_OG_M1_M8  (endoplasmic reticulum)

12805. PAS_chr3_0018_OG_M1_M8_COPII_TransM_ERGL1B_sec_Sec12p_Sar1p_Sec23p_Sec24p_Bet1p_Bos1p_complex Pre budding complex forming for soluble proteins (PAS_chr3_0018_COPII_TransM_ERGL1B_sec_Sec12p_Sar1p_Sec23p_Sec24p_Bet1p_Bos1p_complex)
   H2O + GTP + PAS_chr3_0018_OG_M1_M8 → Phosphate + H+ + GDP + PAS_chr3_0018_OG_M1_M8_COP_coated  (endoplasmic reticulum)

12806. PAS_chr3_0018_OG_M1_M8_COPII_TransM_ERGL1B_sec_Sec12p_Sar1p_Shl23p_Lst1p_Bet1p_Bos1p_complex Pre budding complex forming for soluble proteins (PAS_chr3_0018_COPII_TransM_ERGL1B_sec_Sec12p_Sar1p_Shl23p_Lst1p_Bet1p_Bos1p_complex)
   H2O + GTP + PAS_chr3_0018_OG_M1_M8 → Phosphate + H+ + GDP + PAS_chr3_0018_OG_M1_M8_COP_coated  (endoplasmic reticulum)

12807. PAS chr3 0018 OG M1 M9 ERAD misfold sec Kar2p complex (PAS_chr3_0018_misfold_ERAD_sec_Kar2p_complex)
   14 ATP + 14 H2O + PAS_chr3_0018_OG_M1_M9 → 14 ADP + 14 Phosphate + 14 H+ + PAS_chr3_0018_OG_M1_M9_misf  (endoplasmic reticulum)

12808. PAS chr3 0018 OG M1 M9 ERAD2B (PAS_chr3_0018_ERAD2B)
   PAS_chr3_0018_OG_M1_M9_misf → PAS_chr3_0018_OG_M1_M9_misf_G1  (endoplasmic reticulum)

12809. PAS_chr3_0018_OG_M1_M9_ER demanosylation_s_ERAD3A_sec_Mns1p_complex (PAS_chr3_0018_ERAD3A_sec_Mns1p_complex)
   H2O + PAS_chr3_0018_OG_M1_M9_misf_G1 → D-Mannose + PAS_chr3_0018_OG_M1_M9_misf_G2  (endoplasmic reticulum)

12810. PAS_chr3_0018_OG_M1_M9_ERNG_FL_NG_Htm1p_Pdi1P complex ER demanosylation (PAS_chr3_0018_ERAD4A_sec_Mnl1p_Pdi1p_complex)
   H2O + PAS_chr3_0018_OG_M1_M9_misf_G2 → D-Mannose + PAS_chr3_0018_OG_M1_M9_misf_G3  (endoplasmic reticulum)

12811. PAS chr3 0018 OG M1 M9 GPImisfoldII (PAS_chr3_0018_ERAD5B)
   PAS_chr3_0018_OG_M1_M9_misf_G3 → PAS_chr3_0018_OG_M1_M9_misf_G4  (endoplasmic reticulum)

12812. PAS_chr3_0018_OG_M1_M9_Survaliancecplx formation of misfoled protein_Yos9p_Hrd3p_Hrd1p_Usa1p_Der1p (PAS_chr3_0018_ERADL_sec_Ubc6p_Ubc7p_Yos9p_Hrd1p_Hrd3p_Der1p_Usa1p_complex)
   PAS_chr3_0018_OG_M1_M9_misf_G4 → PAS_chr3_0018_OG_M1_M9_misf_G5  (endoplasmic reticulum)

12813. PAS chr3 0018 OG M1 M9 cycle accumulation (PAS_chr3_0018_cycle_accumulation)
   PAS_chr3_0018_OG_M1_M9_misf → PAS_chr3_0018_OG_M1_M9_misf2  (endoplasmic reticulum)

12814. PAS chr3 0018 OG M1 M9 cycle accumulation sec acc kar2p complex (PAS_chr3_0018_cycle_accumulation_sec_acc_Kar2p_complex)
   140 ATP + 140 H2O + PAS_chr3_0018_OG_M1_M9_misf2 → 140 ADP + 140 Phosphate + 140 H+ + PAS_chr3_0018_OG_M1_M9_misfolding_acc  (endoplasmic reticulum)

12815. PAS_chr3_0022_Post_translation_PSTA_sec_RAC_complex
   PAS_chr3_0022_peptide → PAS_chr3_0022_translocate_1  (cytoplasm)

12816. PAS_chr3_0022_Post_translation_PSTA_sec_Ssa1_Ydj1_Snl1_complex
   H2O + ATP + PAS_chr3_0022_translocate_1 → H+ + Phosphate + ADP + PAS_chr3_0022_translocate_2  (cytoplasm)

12817. PAS_chr3_0022_Post_translation_PSTA_sec_SEC61SEC63C_complex
   PAS_chr3_0022_translocate_2 → PAS_chr3_0022_translocate_3  (cytoplasm)

12818. PAS_chr3_0022_OG_EROG_Pmt2p_Pmt5p_Pmt1p_Pmt6p_Pmt4p_complex ER O-glycosylation (PAS_chr3_0022_OG_EROG_sec_Pmt2p_Pmt5p_Pmt1p_Pmt6p_Pmt4p_complex)
   Dolichyl phosphate D-mannose + PAS_chr3_0022 → Dolichyl phosphate + PAS_chr3_0022_OG_M1  (endoplasmic reticulum)

12819. PAS_chr3_0022_OG_M1_ERNG_NG_OSTC_complex ER N-glycosylation (PAS_chr3_0022_ERNG_NG_sec_OSTC_complex)
   2 (Glc)3(GlcNAc)2(Man)9(PP-Dol)1 + PAS_chr3_0022_OG_M1 → 2 Dolichyl phosphate + PAS_chr3_0022_OG_M1_G3M9  (endoplasmic reticulum)

12820. PAS_chr3_0022_OG_M1_ERNG_FLI_NG_Cwh41p_complex ER Glycan trimming I (PAS_chr3_0022_ERNG_FLI_NG_sec_Cwh41p_complex)
   2 H2O + PAS_chr3_0022_OG_M1_G3M9 → 2 D-Glucose + PAS_chr3_0022_OG_M1_G2M9  (endoplasmic reticulum)

12821. PAS_chr3_0022_OG_M1_ERNG_FLII_NG_Rot2p_complex ER Glycan trimming II (PAS_chr3_0022_ERNG_FLII_NG_sec_Rot2p_complex)
   2 H2O + PAS_chr3_0022_OG_M1_G2M9 → 2 D-Glucose + PAS_chr3_0022_OG_M1_G1M9  (endoplasmic reticulum)

12822. PAS_chr3_0022_OG_M1_ERNG_FLIII_NG_Rot2p_complex ER Glycan trimming III (PAS_chr3_0022_ERNG_FLIII_NG_sec_Rot2p_complex)
   2 H2O + PAS_chr3_0022_OG_M1_G1M9 → 2 D-Glucose + PAS_chr3_0022_OG_M1_M9  (endoplasmic reticulum)

12823. PAS_chr3_0022_OG_M1_ERNG_FLIV_NG_Mns1p_complex ER demanosylation I (PAS_chr3_0022_ERNG_FLIV_NG_sec_Mns1p_complex)
   2 H2O + PAS_chr3_0022_OG_M1_M9 → 2 D-Mannose + PAS_chr3_0022_OG_M1_M8  (endoplasmic reticulum)

12824. PAS_chr3_0022_OG_M1_M8_COPII_TransM_ERGL1B_sec_Sec12p_Sar1p_Sec23p_Sec24p_Bet1p_Bos1p_complex Pre budding complex forming for soluble proteins (PAS_chr3_0022_COPII_TransM_ERGL1B_sec_Sec12p_Sar1p_Sec23p_Sec24p_Bet1p_Bos1p_complex)
   H2O + GTP + PAS_chr3_0022_OG_M1_M8 → Phosphate + H+ + GDP + PAS_chr3_0022_OG_M1_M8_COP_coated  (endoplasmic reticulum)

12825. PAS_chr3_0022_OG_M1_M8_COPII_TransM_ERGL1B_sec_Sec12p_Sar1p_Shl23p_Lst1p_Bet1p_Bos1p_complex Pre budding complex forming for soluble proteins (PAS_chr3_0022_COPII_TransM_ERGL1B_sec_Sec12p_Sar1p_Shl23p_Lst1p_Bet1p_Bos1p_complex)
   H2O + GTP + PAS_chr3_0022_OG_M1_M8 → Phosphate + H+ + GDP + PAS_chr3_0022_OG_M1_M8_COP_coated  (endoplasmic reticulum)

12826. PAS chr3 0022 OG M1 M9 ERAD misfold sec Kar2p complex (PAS_chr3_0022_misfold_ERAD_sec_Kar2p_complex)
   15 ATP + 15 H2O + PAS_chr3_0022_OG_M1_M9 → 15 ADP + 15 Phosphate + 15 H+ + PAS_chr3_0022_OG_M1_M9_misf  (endoplasmic reticulum)

12827. PAS chr3 0022 OG M1 M9 ERAD2B (PAS_chr3_0022_ERAD2B)
   PAS_chr3_0022_OG_M1_M9_misf → PAS_chr3_0022_OG_M1_M9_misf_G1  (endoplasmic reticulum)

12828. PAS_chr3_0022_OG_M1_M9_ER demanosylation_s_ERAD3A_sec_Mns1p_complex (PAS_chr3_0022_ERAD3A_sec_Mns1p_complex)
   2 H2O + PAS_chr3_0022_OG_M1_M9_misf_G1 → 2 D-Mannose + PAS_chr3_0022_OG_M1_M9_misf_G2  (endoplasmic reticulum)

12829. PAS_chr3_0022_OG_M1_M9_ERNG_FL_NG_Htm1p_Pdi1P complex ER demanosylation (PAS_chr3_0022_ERAD4A_sec_Mnl1p_Pdi1p_complex)
   2 H2O + PAS_chr3_0022_OG_M1_M9_misf_G2 → 2 D-Mannose + PAS_chr3_0022_OG_M1_M9_misf_G3  (endoplasmic reticulum)

12830. PAS chr3 0022 OG M1 M9 GPImisfoldII (PAS_chr3_0022_ERAD5B)
   PAS_chr3_0022_OG_M1_M9_misf_G3 → PAS_chr3_0022_OG_M1_M9_misf_G4  (endoplasmic reticulum)

12831. PAS_chr3_0022_OG_M1_M9_Survaliancecplx formation of misfoled protein_Yos9p_Hrd3p_Hrd1p_Usa1p_Der1p (PAS_chr3_0022_ERADL_sec_Ubc6p_Ubc7p_Yos9p_Hrd1p_Hrd3p_Der1p_Usa1p_complex)
   PAS_chr3_0022_OG_M1_M9_misf_G4 → PAS_chr3_0022_OG_M1_M9_misf_G5  (endoplasmic reticulum)

12832. PAS chr3 0022 OG M1 M9 cycle accumulation (PAS_chr3_0022_cycle_accumulation)
   PAS_chr3_0022_OG_M1_M9_misf → PAS_chr3_0022_OG_M1_M9_misf2  (endoplasmic reticulum)

12833. PAS chr3 0022 OG M1 M9 cycle accumulation sec acc kar2p complex (PAS_chr3_0022_cycle_accumulation_sec_acc_Kar2p_complex)
   150 ATP + 150 H2O + PAS_chr3_0022_OG_M1_M9_misf2 → 150 ADP + 150 Phosphate + 150 H+ + PAS_chr3_0022_OG_M1_M9_misfolding_acc  (endoplasmic reticulum)

12834. PAS_chr3_0024_Post_translation_PSTA_sec_RAC_complex
   PAS_chr3_0024_peptide → PAS_chr3_0024_translocate_1  (cytoplasm)

12835. PAS_chr3_0024_Post_translation_PSTA_sec_Ssa1_Ydj1_Snl1_complex
   H2O + ATP + PAS_chr3_0024_translocate_1 → H+ + Phosphate + ADP + PAS_chr3_0024_translocate_2  (cytoplasm)

12836. PAS_chr3_0024_Post_translation_PSTA_sec_SEC61SEC63C_complex
   PAS_chr3_0024_translocate_2 → PAS_chr3_0024_translocate_3  (cytoplasm)

12837. PAS_chr3_0024_ERNG_NG_OSTC_complex ER N-glycosylation (PAS_chr3_0024_ERNG_NG_sec_OSTC_complex)
   2 (Glc)3(GlcNAc)2(Man)9(PP-Dol)1 + PAS_chr3_0024 → 2 Dolichyl phosphate + PAS_chr3_0024_G3M9  (endoplasmic reticulum)

12838. PAS_chr3_0024_ERNG_FLI_NG_Cwh41p_complex ER Glycan trimming I (PAS_chr3_0024_ERNG_FLI_NG_sec_Cwh41p_complex)
   2 H2O + PAS_chr3_0024_G3M9 → 2 D-Glucose + PAS_chr3_0024_G2M9  (endoplasmic reticulum)

12839. PAS_chr3_0024_ERNG_FLII_NG_Rot2p_complex ER Glycan trimming II (PAS_chr3_0024_ERNG_FLII_NG_sec_Rot2p_complex)
   2 H2O + PAS_chr3_0024_G2M9 → 2 D-Glucose + PAS_chr3_0024_G1M9  (endoplasmic reticulum)

12840. PAS_chr3_0024_ERNG_FLIII_NG_Rot2p_complex ER Glycan trimming III (PAS_chr3_0024_ERNG_FLIII_NG_sec_Rot2p_complex)
   2 H2O + PAS_chr3_0024_G1M9 → 2 D-Glucose + PAS_chr3_0024_M9  (endoplasmic reticulum)

12841. PAS_chr3_0024_ERNG_FLIV_NG_Mns1p_complex ER demanosylation I (PAS_chr3_0024_ERNG_FLIV_NG_sec_Mns1p_complex)
   2 H2O + PAS_chr3_0024_M9 → 2 D-Mannose + PAS_chr3_0024_M8  (endoplasmic reticulum)

12842. PAS_chr3_0024_M8_COPII_TransM_ERGL1B_sec_Sec12p_Sar1p_Sec23p_Sec24p_Bet1p_Bos1p_complex Pre budding complex forming for soluble proteins (PAS_chr3_0024_COPII_TransM_ERGL1B_sec_Sec12p_Sar1p_Sec23p_Sec24p_Bet1p_Bos1p_complex)
   H2O + GTP + PAS_chr3_0024_M8 → Phosphate + H+ + GDP + PAS_chr3_0024_M8_COP_coated  (endoplasmic reticulum)

12843. PAS_chr3_0024_M8_COPII_TransM_ERGL1B_sec_Sec12p_Sar1p_Shl23p_Lst1p_Bet1p_Bos1p_complex Pre budding complex forming for soluble proteins (PAS_chr3_0024_COPII_TransM_ERGL1B_sec_Sec12p_Sar1p_Shl23p_Lst1p_Bet1p_Bos1p_complex)
   H2O + GTP + PAS_chr3_0024_M8 → Phosphate + H+ + GDP + PAS_chr3_0024_M8_COP_coated  (endoplasmic reticulum)

12844. PAS chr3 0024 M9 ERAD misfold sec Kar2p complex (PAS_chr3_0024_misfold_ERAD_sec_Kar2p_complex)
   17 ATP + 17 H2O + PAS_chr3_0024_M9 → 17 ADP + 17 Phosphate + 17 H+ + PAS_chr3_0024_M9_misf  (endoplasmic reticulum)

12845. PAS chr3 0024 M9 ERAD2B (PAS_chr3_0024_ERAD2B)
   PAS_chr3_0024_M9_misf → PAS_chr3_0024_M9_misf_G1  (endoplasmic reticulum)

12846. PAS_chr3_0024_M9_ER demanosylation_s_ERAD3A_sec_Mns1p_complex (PAS_chr3_0024_ERAD3A_sec_Mns1p_complex)
   2 H2O + PAS_chr3_0024_M9_misf_G1 → 2 D-Mannose + PAS_chr3_0024_M9_misf_G2  (endoplasmic reticulum)

12847. PAS_chr3_0024_M9_ERNG_FL_NG_Htm1p_Pdi1P complex ER demanosylation (PAS_chr3_0024_ERAD4A_sec_Mnl1p_Pdi1p_complex)
   2 H2O + PAS_chr3_0024_M9_misf_G2 → 2 D-Mannose + PAS_chr3_0024_M9_misf_G3  (endoplasmic reticulum)

12848. PAS chr3 0024 M9 GPImisfoldII (PAS_chr3_0024_ERAD5B)
   PAS_chr3_0024_M9_misf_G3 → PAS_chr3_0024_M9_misf_G4  (endoplasmic reticulum)

12849. PAS_chr3_0024_M9_Survaliancecplx formation of misfoled protein_Yos9p_Hrd3p_Hrd1p_Usa1p_Der1p (PAS_chr3_0024_ERADL_sec_Ubc6p_Ubc7p_Yos9p_Hrd1p_Hrd3p_Der1p_Usa1p_complex)
   PAS_chr3_0024_M9_misf_G4 → PAS_chr3_0024_M9_misf_G5  (endoplasmic reticulum)

12850. PAS chr3 0024 M9 cycle accumulation (PAS_chr3_0024_cycle_accumulation)
   PAS_chr3_0024_M9_misf → PAS_chr3_0024_M9_misf2  (endoplasmic reticulum)

12851. PAS chr3 0024 M9 cycle accumulation sec acc kar2p complex (PAS_chr3_0024_cycle_accumulation_sec_acc_Kar2p_complex)
   170 ATP + 170 H2O + PAS_chr3_0024_M9_misf2 → 170 ADP + 170 Phosphate + 170 H+ + PAS_chr3_0024_M9_misfolding_acc  (endoplasmic reticulum)

12852. PAS_chr3_0036_Post_translation_PSTA_sec_RAC_complex
   PAS_chr3_0036_peptide → PAS_chr3_0036_translocate_1  (cytoplasm)

12853. PAS_chr3_0036_Post_translation_PSTA_sec_Ssa1_Ydj1_Snl1_complex
   H2O + ATP + PAS_chr3_0036_translocate_1 → H+ + Phosphate + ADP + PAS_chr3_0036_translocate_2  (cytoplasm)

12854. PAS_chr3_0036_Post_translation_PSTA_sec_SEC61SEC63C_complex
   PAS_chr3_0036_translocate_2 → PAS_chr3_0036_translocate_3  (cytoplasm)

12855. PAS_chr3_0036_ERNG_NG_OSTC_complex ER N-glycosylation (PAS_chr3_0036_ERNG_NG_sec_OSTC_complex)
   2 (Glc)3(GlcNAc)2(Man)9(PP-Dol)1 + PAS_chr3_0036 → 2 Dolichyl phosphate + PAS_chr3_0036_G3M9  (endoplasmic reticulum)

12856. PAS_chr3_0036_ERNG_FLI_NG_Cwh41p_complex ER Glycan trimming I (PAS_chr3_0036_ERNG_FLI_NG_sec_Cwh41p_complex)
   2 H2O + PAS_chr3_0036_G3M9 → 2 D-Glucose + PAS_chr3_0036_G2M9  (endoplasmic reticulum)

12857. PAS_chr3_0036_ERNG_FLII_NG_Rot2p_complex ER Glycan trimming II (PAS_chr3_0036_ERNG_FLII_NG_sec_Rot2p_complex)
   2 H2O + PAS_chr3_0036_G2M9 → 2 D-Glucose + PAS_chr3_0036_G1M9  (endoplasmic reticulum)

12858. PAS_chr3_0036_ERNG_FLIII_NG_Rot2p_complex ER Glycan trimming III (PAS_chr3_0036_ERNG_FLIII_NG_sec_Rot2p_complex)
   2 H2O + PAS_chr3_0036_G1M9 → 2 D-Glucose + PAS_chr3_0036_M9  (endoplasmic reticulum)

12859. PAS_chr3_0036_ERNG_FLIV_NG_Mns1p_complex ER demanosylation I (PAS_chr3_0036_ERNG_FLIV_NG_sec_Mns1p_complex)
   2 H2O + PAS_chr3_0036_M9 → 2 D-Mannose + PAS_chr3_0036_M8  (endoplasmic reticulum)

12860. PAS_chr3_0036_M8_s_COPII_normal_ERGL1A_sec_Sec12p_Sar1p_Sec23p_Sec24p_Erv29p_Bet1p_Bos1p_complex Pre budding complex forming for soluble proteins (PAS_chr3_0036_COPII_normal_ERGL1A_sec_Sec12p_Sar1p_Sec23p_Sec24p_Erv29p_Bet1p_Bos1p_complex)
   H2O + GTP + PAS_chr3_0036_M8 → Phosphate + H+ + GDP + PAS_chr3_0036_M8_COP_coated  (endoplasmic reticulum)

12861. PAS_chr3_0036_M8_s_COPII_normal_ERGL1A_sec_Sec12p_Sar1p_Shl23p_Lst1p_Erv29p_Bet1p_Bos1p_complex Pre budding complex forming for soluble proteins (PAS_chr3_0036_COPII_normal_ERGL1A_sec_Sec12p_Sar1p_Shl23p_Lst1p_Erv29p_Bet1p_Bos1p_complex)
   H2O + GTP + PAS_chr3_0036_M8 → Phosphate + H+ + GDP + PAS_chr3_0036_M8_COP_coated  (endoplasmic reticulum)

12862. PAS chr3 0036 M9 ERAD misfold sec Kar2p complex (PAS_chr3_0036_misfold_ERAD_sec_Kar2p_complex)
   7 ATP + 7 H2O + PAS_chr3_0036_M9 → 7 ADP + 7 Phosphate + 7 H+ + PAS_chr3_0036_M9_misf  (endoplasmic reticulum)

12863. PAS chr3 0036 M9 ERAD2B (PAS_chr3_0036_ERAD2B)
   PAS_chr3_0036_M9_misf → PAS_chr3_0036_M9_misf_G1  (endoplasmic reticulum)

12864. PAS_chr3_0036_M9_ER demanosylation_s_ERAD3A_sec_Mns1p_complex (PAS_chr3_0036_ERAD3A_sec_Mns1p_complex)
   2 H2O + PAS_chr3_0036_M9_misf_G1 → 2 D-Mannose + PAS_chr3_0036_M9_misf_G2  (endoplasmic reticulum)

12865. PAS_chr3_0036_M9_ERNG_FL_NG_Htm1p_Pdi1P complex ER demanosylation (PAS_chr3_0036_ERAD4A_sec_Mnl1p_Pdi1p_complex)
   2 H2O + PAS_chr3_0036_M9_misf_G2 → 2 D-Mannose + PAS_chr3_0036_M9_misf_G3  (endoplasmic reticulum)

12866. PAS chr3 0036 M9 GPImisfoldII (PAS_chr3_0036_ERAD5B)
   PAS_chr3_0036_M9_misf_G3 → PAS_chr3_0036_M9_misf_G4  (endoplasmic reticulum)

12867. PAS_chr3_0036_M9_Survaliancecplx formation of misfoled protein_Yos9p_Hrd3p_Hrd1p_Usa1p_Der1p (PAS_chr3_0036_ERADL_sec_Ubc6p_Ubc7p_Yos9p_Hrd1p_Hrd3p_Der1p_Usa1p_complex)
   PAS_chr3_0036_M9_misf_G4 → PAS_chr3_0036_M9_misf_G5  (endoplasmic reticulum)

12868. PAS chr3 0036 M9 cycle accumulation (PAS_chr3_0036_cycle_accumulation)
   PAS_chr3_0036_M9_misf → PAS_chr3_0036_M9_misf2  (endoplasmic reticulum)

12869. PAS chr3 0036 M9 cycle accumulation sec acc kar2p complex (PAS_chr3_0036_cycle_accumulation_sec_acc_Kar2p_complex)
   70 ATP + 70 H2O + PAS_chr3_0036_M9_misf2 → 70 ADP + 70 Phosphate + 70 H+ + PAS_chr3_0036_M9_misfolding_acc  (endoplasmic reticulum)

12870. PAS_chr3_0039 folding into c (PAS_chr3_0039_folding_c)
   PAS_chr3_0039_peptide → PAS_chr3_0039_folding  (cytoplasm)

12871. PAS_chr3_0039 Misfolding (PAS_chr3_0039_misfold_c)
   PAS_chr3_0039_folding → PAS_chr3_0039_misfolding  (cytoplasm)

12872. PAS_chr3_0039 Misfolding (PAS_chr3_0039_degradation_misfolding_c)
   PAS_chr3_0039_misfolding → PAS_chr3_0039_subunit  (cytoplasm)

12873. r_PAS_chr3_0039_subunit_degradation
   487 H2O + 487 ATP + PAS_chr3_0039_subunit → 487 H+ + 487 Phosphate + 8 L-Glutamine + 24 L-Glutamate + 487 ADP + 9 L-Methionine + 32 L-Serine + 34 L-Alanine + 24 L-Aspartate + 32 Glycine + 16 L-Asparagine + 12 L-Arginine + 4 L-Tryptophan + 9 L-Phenylalanine + 23 L-Lysine + 4 L-Tyrosine + 20 L-Threonine + 2 L-Cysteine + 47 L-Leucine + 3 L-Histidine + 27 L-Valine + 23 L-Proline + 23 L-Isoleucine  (cytoplasm)

12874. PAS_chr3_0040_Post_translation_PSTA_sec_RAC_complex
   PAS_chr3_0040_peptide → PAS_chr3_0040_translocate_1  (cytoplasm)

12875. PAS_chr3_0040_Post_translation_PSTA_sec_Ssa1_Ydj1_Snl1_complex
   H2O + ATP + PAS_chr3_0040_translocate_1 → H+ + Phosphate + ADP + PAS_chr3_0040_translocate_2  (cytoplasm)

12876. PAS_chr3_0040_Post_translation_PSTA_sec_SEC61SEC63C_complex
   PAS_chr3_0040_translocate_2 → PAS_chr3_0040_translocate_3  (cytoplasm)

12877. PAS_chr3_0052 folding into c (PAS_chr3_0052_folding_c)
   PAS_chr3_0052_peptide → PAS_chr3_0052_folding  (cytoplasm)

12878. PAS_chr3_0052 Misfolding (PAS_chr3_0052_misfold_c)
   PAS_chr3_0052_folding → PAS_chr3_0052_misfolding  (cytoplasm)

12879. PAS_chr3_0052 Misfolding (PAS_chr3_0052_degradation_misfolding_c)
   PAS_chr3_0052_misfolding → PAS_chr3_0052_subunit  (cytoplasm)

12880. r_PAS_chr3_0052_subunit_degradation
   416 H2O + 416 ATP + PAS_chr3_0052_subunit → 416 H+ + 416 Phosphate + 10 L-Glutamine + 13 L-Glutamate + 416 ADP + 7 L-Methionine + 15 L-Serine + 10 L-Alanine + 25 L-Aspartate + 18 Glycine + 30 L-Asparagine + 7 L-Arginine + L-Tryptophan + 20 L-Phenylalanine + 18 L-Lysine + 15 L-Tyrosine + 22 L-Threonine + 4 L-Cysteine + 36 L-Leucine + 8 L-Histidine + 24 L-Valine + 15 L-Proline + 23 L-Isoleucine  (cytoplasm)

12881. PAS_chr3_0053_Post_translation_PSTA_sec_RAC_complex
   PAS_chr3_0053_peptide → PAS_chr3_0053_translocate_1  (cytoplasm)

12882. PAS_chr3_0053_Post_translation_PSTA_sec_Ssa1_Ydj1_Snl1_complex
   H2O + ATP + PAS_chr3_0053_translocate_1 → H+ + Phosphate + ADP + PAS_chr3_0053_translocate_2  (cytoplasm)

12883. PAS_chr3_0053_Post_translation_PSTA_sec_SEC61SEC63C_complex
   PAS_chr3_0053_translocate_2 → PAS_chr3_0053_translocate_3  (cytoplasm)

12884. PAS_chr3_0053_OG_EROG_Pmt2p_Pmt5p_Pmt1p_Pmt6p_Pmt4p_complex ER O-glycosylation (PAS_chr3_0053_OG_EROG_sec_Pmt2p_Pmt5p_Pmt1p_Pmt6p_Pmt4p_complex)
   Dolichyl phosphate D-mannose + PAS_chr3_0053 → Dolichyl phosphate + PAS_chr3_0053_OG_M1  (endoplasmic reticulum)

12885. PAS_chr3_0053_OG_M1_ERNG_NG_OSTC_complex ER N-glycosylation (PAS_chr3_0053_ERNG_NG_sec_OSTC_complex)
   (Glc)3(GlcNAc)2(Man)9(PP-Dol)1 + PAS_chr3_0053_OG_M1 → Dolichyl phosphate + PAS_chr3_0053_OG_M1_G3M9  (endoplasmic reticulum)

12886. PAS_chr3_0053_OG_M1_ERNG_FLI_NG_Cwh41p_complex ER Glycan trimming I (PAS_chr3_0053_ERNG_FLI_NG_sec_Cwh41p_complex)
   H2O + PAS_chr3_0053_OG_M1_G3M9 → D-Glucose + PAS_chr3_0053_OG_M1_G2M9  (endoplasmic reticulum)

12887. PAS_chr3_0053_OG_M1_ERNG_FLII_NG_Rot2p_complex ER Glycan trimming II (PAS_chr3_0053_ERNG_FLII_NG_sec_Rot2p_complex)
   H2O + PAS_chr3_0053_OG_M1_G2M9 → D-Glucose + PAS_chr3_0053_OG_M1_G1M9  (endoplasmic reticulum)

12888. PAS_chr3_0053_OG_M1_ERNG_FLIII_NG_Rot2p_complex ER Glycan trimming III (PAS_chr3_0053_ERNG_FLIII_NG_sec_Rot2p_complex)
   H2O + PAS_chr3_0053_OG_M1_G1M9 → D-Glucose + PAS_chr3_0053_OG_M1_M9  (endoplasmic reticulum)

12889. PAS_chr3_0053_OG_M1_ERNG_FLIV_NG_Mns1p_complex ER demanosylation I (PAS_chr3_0053_ERNG_FLIV_NG_sec_Mns1p_complex)
   H2O + PAS_chr3_0053_OG_M1_M9 → D-Mannose + PAS_chr3_0053_OG_M1_M8  (endoplasmic reticulum)

12890. PAS_chr3_0053_OG_M1_M8_s_COPII_normal_ERGL1A_sec_Sec12p_Sar1p_Sec23p_Sec24p_Erv29p_Bet1p_Bos1p_complex Pre budding complex forming for soluble proteins (PAS_chr3_0053_COPII_normal_ERGL1A_sec_Sec12p_Sar1p_Sec23p_Sec24p_Erv29p_Bet1p_Bos1p_complex)
   H2O + GTP + PAS_chr3_0053_OG_M1_M8 → Phosphate + H+ + GDP + PAS_chr3_0053_OG_M1_M8_COP_coated  (endoplasmic reticulum)

12891. PAS_chr3_0053_OG_M1_M8_s_COPII_normal_ERGL1A_sec_Sec12p_Sar1p_Shl23p_Lst1p_Erv29p_Bet1p_Bos1p_complex Pre budding complex forming for soluble proteins (PAS_chr3_0053_COPII_normal_ERGL1A_sec_Sec12p_Sar1p_Shl23p_Lst1p_Erv29p_Bet1p_Bos1p_complex)
   H2O + GTP + PAS_chr3_0053_OG_M1_M8 → Phosphate + H+ + GDP + PAS_chr3_0053_OG_M1_M8_COP_coated  (endoplasmic reticulum)

12892. PAS chr3 0053 OG M1 M9 ERAD misfold sec Kar2p complex (PAS_chr3_0053_misfold_ERAD_sec_Kar2p_complex)
   8 ATP + 8 H2O + PAS_chr3_0053_OG_M1_M9 → 8 ADP + 8 Phosphate + 8 H+ + PAS_chr3_0053_OG_M1_M9_misf  (endoplasmic reticulum)

12893. PAS chr3 0053 OG M1 M9 ERAD2B (PAS_chr3_0053_ERAD2B)
   PAS_chr3_0053_OG_M1_M9_misf → PAS_chr3_0053_OG_M1_M9_misf_G1  (endoplasmic reticulum)

12894. PAS_chr3_0053_OG_M1_M9_ER demanosylation_s_ERAD3A_sec_Mns1p_complex (PAS_chr3_0053_ERAD3A_sec_Mns1p_complex)
   H2O + PAS_chr3_0053_OG_M1_M9_misf_G1 → D-Mannose + PAS_chr3_0053_OG_M1_M9_misf_G2  (endoplasmic reticulum)

12895. PAS_chr3_0053_OG_M1_M9_ERNG_FL_NG_Htm1p_Pdi1P complex ER demanosylation (PAS_chr3_0053_ERAD4A_sec_Mnl1p_Pdi1p_complex)
   H2O + PAS_chr3_0053_OG_M1_M9_misf_G2 → D-Mannose + PAS_chr3_0053_OG_M1_M9_misf_G3  (endoplasmic reticulum)

12896. PAS chr3 0053 OG M1 M9 GPImisfoldII (PAS_chr3_0053_ERAD5B)
   PAS_chr3_0053_OG_M1_M9_misf_G3 → PAS_chr3_0053_OG_M1_M9_misf_G4  (endoplasmic reticulum)

12897. PAS_chr3_0053_OG_M1_M9_Survaliancecplx formation of misfoled protein_Yos9p_Hrd3p_Hrd1p_Usa1p_Der1p (PAS_chr3_0053_ERADL_sec_Ubc6p_Ubc7p_Yos9p_Hrd1p_Hrd3p_Der1p_Usa1p_complex)
   PAS_chr3_0053_OG_M1_M9_misf_G4 → PAS_chr3_0053_OG_M1_M9_misf_G5  (endoplasmic reticulum)

12898. PAS chr3 0053 OG M1 M9 cycle accumulation (PAS_chr3_0053_cycle_accumulation)
   PAS_chr3_0053_OG_M1_M9_misf → PAS_chr3_0053_OG_M1_M9_misf2  (endoplasmic reticulum)

12899. PAS chr3 0053 OG M1 M9 cycle accumulation sec acc kar2p complex (PAS_chr3_0053_cycle_accumulation_sec_acc_Kar2p_complex)
   80 ATP + 80 H2O + PAS_chr3_0053_OG_M1_M9_misf2 → 80 ADP + 80 Phosphate + 80 H+ + PAS_chr3_0053_OG_M1_M9_misfolding_acc  (endoplasmic reticulum)

12900. PAS_chr3_0062 folding into c (PAS_chr3_0062_folding_c)
   PAS_chr3_0062_peptide → PAS_chr3_0062_folding  (cytoplasm)

12901. PAS_chr3_0062 Misfolding (PAS_chr3_0062_misfold_c)
   PAS_chr3_0062_folding → PAS_chr3_0062_misfolding  (cytoplasm)

12902. PAS_chr3_0062 Misfolding (PAS_chr3_0062_degradation_misfolding_c)
   PAS_chr3_0062_misfolding → PAS_chr3_0062_subunit  (cytoplasm)